One subsystem of Alcanivorax-pacificus (paromita98/RECONSTRUCTION-OF-GENOME-SCALE-METABOLIC-MODEL), a genome-scale metabolic model of Isoalcanivorax pacificus: 6 reactions.

- O2 + Catechol => H+ + 2-Hydroxymuconic semialdehyde in the cytosol. Catechol:oxygen 2,3-oxidoreductase(decyclizing) (EC 1.13.11.2), no gene assigned. KEGG R00816; MetaNetX MNXR96456.
- O2 + 3-Methylcatechol => H+ + 2-Hydroxy-6-oxo-hept-2,4-dienoate in the cytosol. 3-Methylcatechol:oxygen 2,3-oxidoreductase(decyclizing) (EC 1.13.11.2), no gene assigned. MetaNetX MNXR116787.
- O2 + 4-Methylcatechol => H+ + 2-Hydroxy-5-methyl-cis,cis-muconic semialdehyde in the cytosol. 4-Methylcatechol:oxygen 2,3-oxidoreductase(decyclizing) (EC 1.13.11.2), no gene assigned. KEGG R05295; MetaNetX MNXR95032.
- O2 + 3-Vinylcatechol => H+ + 2-Hydroxy-6-oxoocta-2,4,7-trienoate in the cytosol. rxn03704 (EC 1.13.11.2), no gene assigned. KEGG R05404; MetaNetX MNXR109552.
- O2 + 4-Chlorocatechol => H+ + 5-Chloro-2-hydroxymuconic semialdehyde in the cytosol. rxn03706 (EC 1.13.11.2), no gene assigned. KEGG R05406; MetaNetX MNXR109554.
- H2O + O2 + 3-Sulfocatechol => 2 H+ + Sulfite + 2-Hydroxymuconate in the cytosol. 2,3-dihydroxybenzenesulfonate 2,3-dioxygenase (EC 1.13.11.2), no gene assigned. MetaNetX MNXR111380.

Subsystem: 2-nitrotoluene degradation